Pathway: Homologous recombination - Paraburkholderia sp. 22B1P
KEGG pathway pazz03440
Organism: Paraburkholderia sp. 22B1P (Prokaryotes > Bacteria > Betaproteobacteria > Paraburkholderia)
Derived from the reference map by orthology, which does not show that the pathway is active here.
Only part of this genome's gene assignments is listed here.
Class: Genetic Information Processing > Replication and repair

Homologous recombination (HR) is essential for the accurate repair of DNA double-strand breaks (DSBs), potentially lethal lesions. HR takes place in the late S-G2 phase of the cell cycle and involves the generation of a single-stranded region of DNA, followed by strand invasion, formation of a Holliday junction, DNA synthesis using the intact strand as a template, branch migration and resolution. It is investigated that RecA/Rad51 family proteins play a central role. The breast cancer susceptibility protein Brca2 and the RecQ helicase BLM (Bloom syndrome mutated) are tumor suppressors that maintain genome integrity, at least in part, through HR.

## Genes
* pnp (PBP221_22430): (GenBank) polyribonucleotide nucleotidyltransferase [K00962; EC 2.7.7.8]
* ruvC (PBP221_27370): (GenBank) crossover junction endodeoxyribonuclease RuvC [K01159; EC 3.1.21.10]
* PBP221_18500: replicative DNA helicase [K02314; EC 5.6.2.3]
* dnaG (PBP221_54050): (GenBank) DNA primase [K02316; EC 2.7.7.101]
* polA (PBP221_36410): (GenBank) DNA polymerase I [K02335; EC 2.7.7.7]
* dnaE (PBP221_23020): (GenBank) DNA polymerase III subunit alpha [K02337; EC 2.7.7.7]
* dnaN (PBP221_00020): (GenBank) DNA polymerase III subunit beta [K02338; EC 2.7.7.7]
* PBP221_24410: DNA polymerase III subunit chi [K02339; EC 2.7.7.7]
* holA (PBP221_27680): (GenBank) DNA polymerase III subunit delta [K02340; EC 2.7.7.7]
* PBP221_16550: DNA polymerase III subunit delta' [K02341; EC 2.7.7.7]
* PBP221_07280: exonuclease domain-containing protein [K02342; EC 2.7.7.7]
* dnaQ (PBP221_09330): (GenBank) DNA polymerase III subunit epsilon [K02342; EC 2.7.7.7]
* dnaX (PBP221_18120): (GenBank) DNA polymerase III subunit gamma\/tau [K02343; EC 2.7.7.7]
* priB (PBP221_18530): primosomal replication protein N [K02686]
* PBP221_00260: DNA topoisomerase III [K03169; EC 5.6.2.1]
* ruvB (PBP221_27400): (GenBank) Holliday junction branch migration DNA helicase RuvB [K03551; EC 5.6.2.4]
* recA (PBP221_04580): recombination protein RecA [K03553]
* recX (PBP221_04590): regulatory protein [K03565]
* PBP221_20290: AAA family ATPase [K03581; EC 3.1.11.5]
* recB (PBP221_20300): (GenBank) exodeoxyribonuclease V subunit beta [K03582; EC 3.1.11.5]
* recC (PBP221_20310): (GenBank) exodeoxyribonuclease V subunit gamma [K03583; EC 3.1.11.5]
* recO (PBP221_09090): DNA repair protein RecO (recombination protein O) [K03584]
* recN (PBP221_26840): DNA repair protein RecN (Recombination protein N) [K03631]
* recQ (PBP221_30350): (GenBank) DNA helicase RecQ [K03654; EC 5.6.2.4]
* PBP221_83800: RecQ family ATP-dependent DNA helicase [K03654; EC 5.6.2.4]
* recG (PBP221_27050): (GenBank) ATP-dependent DNA helicase RecG [K03655; EC 5.6.2.4]
* PBP221_08670: ATP-dependent helicase [K03657; EC 5.6.2.4]
* PBP221_10070: UvrD-helicase domain-containing protein [K03657; EC 5.6.2.4]
* PBP221_13960: UvrD-helicase domain-containing protein [K03657; EC 5.6.2.4]
* PBP221_32230: primosomal protein N' [K04066; EC 5.6.2.4]
* recJ (PBP221_11540): single-stranded-DNA-specific exonuclease [K07462; EC 3.1.-.-]
